# Cardiolipin Biosynthesis CL(16:0/18:0/18:2(9Z,12Z)/18:2(9Z,12Z)) (SMP0068582, PW069595)

Organism: Mus musculus
Category: Metabolic

## Description
Cardiolipin (CL) is an important component of the inner mitochondrial membrane where it constitutes about 20% of the total lipid composition. It is essential for the optimal function of numerous enzymes that are involved in mitochondrial energy metabolism (Wikipedia). Cardiolipin biosynthesis occurs mainly in the mitochondria, but there also exists an alternative synthesis route for CDP-diacylglycerol that takes place in the endoplasmic reticulum. This second route may supplement this pathway. All membrane-localized enzymes are coloured dark green in the image. First, dihydroxyacetone phosphate (or glycerone phosphate) from glycolysis is used by the cytosolic enzyme glycerol-3-phosphate dehydrogenase [NAD(+)] to synthesize sn-glycerol 3-phosphate. Second, the mitochondrial outer membrane enzyme glycerol-3-phosphate acyltransferase esterifies an acyl-group to the sn-1 position of sn-glycerol 3-phosphate to form 1-acyl-sn-glycerol 3-phosphate (lysophosphatidic acid or LPA). Third, the enzyme 1-acyl-sn-glycerol-3-phosphate acyltransferase converts LPA into phosphatidic acid (PA or 1,2-diacyl-sn-glycerol 3-phosphate) by esterifying an acyl-group to the sn-2 position of the glycerol backbone. PA is then transferred to the inner mitochondrial membrane to continue cardiolipin synthesis. Fourth, magnesium-dependent phosphatidate cytidylyltransferase catalyzes the conversion of PA into CDP-diacylglycerol. Fifth, CDP-diacylglycerol--glycerol-3-phosphate 3-phosphatidyltransferase synthesizes phosphatidylglycerophosphate (PGP). Sixth, phosphatidylglycerophosphatase and protein-tyrosine phosphatase dephosphorylates PGP to form phosphatidylglycerol (PG). Last, cardiolipin synthase catalyzes the synthesis of cardiolipin by transferring a phosphatidyl group from a second CDP-diacylglycerol to PG. It requires a divalent metal cation cofactor.

## Proteins
Glycerol-3-phosphate acyltransferase 1, mitochondrial (Gpam, Q61586); Phosphatidylglycerophosphatase and protein-tyrosine phosphatase 1 (Ptpmt1, Q66GT5); CDP-diacylglycerol--glycerol-3-phosphate 3-phosphatidyltransferase, mitochondrial (Pgs1, Q8BHF7); Phosphatidate cytidylyltransferase 2 (Cds2, Q99L43); 1-acyl-sn-glycerol-3-phosphate acyltransferase epsilon (Agpat5, Q9D1E8); Cardiolipin synthase (CMP-forming) (Crls1, Q80ZM8); Glycerol-3-phosphate dehydrogenase [NAD(+)], cytoplasmic (Gpd1, P13707)

## Metabolites
CDP-DG(16:0/18:0); CDP-DG(18:2(9Z,12Z)/18:2(9Z,12Z)); CL(16:0/18:0/18:2(9Z,12Z)/18:2(9Z,12Z)); Coenzyme A; Cytidine monophosphate; Cytidine triphosphate; Dihydroxyacetone phosphate; Glycerol 3-phosphate; Hydrogen Ion; LPA(16:0/0:0); NAD; NADH; PA(16:0/18:0); PG(16:0/18:0); PGP(16:0/18:0); Palmityl-CoA; Phosphate; Pyrophosphate; Stearoyl-CoA; Water

## Reactions
1. NADH + Dihydroxyacetone phosphate + Hydrogen Ion => NAD + Glycerol 3-phosphate; enzyme: Glycerol-3-phosphate dehydrogenase [NAD(+)], cytoplasmic (Gpd1)
2. Palmityl-CoA + Glycerol 3-phosphate => Coenzyme A + LPA(16:0/0:0); enzyme: Glycerol-3-phosphate acyltransferase 1, mitochondrial (Gpam)
3. Stearoyl-CoA + LPA(16:0/0:0) => Coenzyme A + PA(16:0/18:0); enzyme: 1-acyl-sn-glycerol-3-phosphate acyltransferase epsilon (Agpat5)
4. Transport: PA(16:0/18:0) [Mitochondrial Outer Membrane] => PA(16:0/18:0) [Mitochondrial Inner Membrane]
5. Cytidine triphosphate + PA(16:0/18:0) => CDP-DG(16:0/18:0) + Pyrophosphate; enzyme: Phosphatidate cytidylyltransferase 2 (Cds2); EC 2.7.7.41
6. CDP-DG(16:0/18:0) + Glycerol 3-phosphate => Cytidine monophosphate + PGP(16:0/18:0); enzyme: CDP-diacylglycerol--glycerol-3-phosphate 3-phosphatidyltransferase, mitochondrial (Pgs1); EC 2.7.8.5
7. Water + PGP(16:0/18:0) => PG(16:0/18:0) + Phosphate; enzyme: Phosphatidylglycerophosphatase and protein-tyrosine phosphatase 1 (Ptpmt1)
8. CDP-DG(18:2(9Z,12Z)/18:2(9Z,12Z)) + PG(16:0/18:0) => Cytidine monophosphate + CL(16:0/18:0/18:2(9Z,12Z)/18:2(9Z,12Z)); enzyme: Cardiolipin synthase (CMP-forming) (Crls1)

## Linked pathways
Glycolysis via Dihydroxyacetone phosphate